bin40.fa_assembly.RAST.mdl (vicru93/Community-scale-metabolic-modelling-in-AD): Purine metabolism
Organism: an organism or community that the file does not name
37 reactions and 27 genes.
The model file names no subsystems; reactions are grouped by the subsystem or pathway that their identifiers have in BiGG, VMH, KEGG or MetaCyc, so a group may be only a fragment of its pathway.

reaction | equation | compartment | EC | gene rule | PMID
rxn01962_c0: XTP pyrophosphohydrolase | H2O + XTP -> PPi + 2 H+ + XMP | cytosol | 3.6.1.19, 3.6.1.-, 3.6.1.66 | bin40.fa_assembly.RAST.CDS.379 | -
rxn01961_c0: Xanthosine 5'-phosphate phosphohydrolase | H2O + XMP -> Phosphate + Xanthosine | cytosol | 3.1.3.5 | bin40.fa_assembly.RAST.CDS.59_mRNA and bin40.fa_assembly.RAST.CDS.1002 and bin40.fa_assembly.RAST.CDS.59 and bin40.fa_assembly.RAST.CDS.1002_mRNA | -
rxn01649_c0: Xanthosine:orthophosphate ribosyltransferase | Phosphate + Xanthosine <-> XAN + Ribose 1-phosphate | cytosol | 2.4.2.-, 2.4.2.1 | bin40.fa_assembly.RAST.CDS.994 and bin40.fa_assembly.RAST.CDS.994_mRNA | -
rxn01297_c0: hypoxanthine:NAD+ oxidoreductase | H2O + NAD + HYXN <-> NADH + H+ + XAN | cytosol | 1.17.1.4 | bin40.fa_assembly.RAST.CDS.88_mRNA and bin40.fa_assembly.RAST.CDS.90 and bin40.fa_assembly.RAST.CDS.89 and bin40.fa_assembly.RAST.CDS.88 and bin40.fa_assembly.RAST.CDS.89_mRNA and bin40.fa_assembly.RAST.CDS.90_mRNA | -
rxn01522_c0: xanthine:NAD+ oxidoreductase | H2O + NAD + XAN -> NADH + H+ + Urate | cytosol | 1.1.1.204, 1.17.1.4 | bin40.fa_assembly.RAST.CDS.88_mRNA and bin40.fa_assembly.RAST.CDS.90 and bin40.fa_assembly.RAST.CDS.89 and bin40.fa_assembly.RAST.CDS.88 and bin40.fa_assembly.RAST.CDS.89_mRNA and bin40.fa_assembly.RAST.CDS.90_mRNA | -
rxn01358_c0: inosine:phosphate alpha-D-ribosyltransferase | Phosphate + Inosine <-> HYXN + Ribose 1-phosphate | cytosol | 2.4.2.15, 2.4.2.1 | bin40.fa_assembly.RAST.CDS.994 and bin40.fa_assembly.RAST.CDS.994_mRNA | -
rxn01985_c0: Deoxyinosine:orthophosphate ribosyltransferase | Phosphate + Deoxyinosine <-> HYXN + deoxyribose-1-phosphate | cytosol | 2.4.2.4, 2.4.2.1 | bin40.fa_assembly.RAST.CDS.994 and bin40.fa_assembly.RAST.CDS.994_mRNA | -
rxn01859_c0: Deoxyadenosine:orthophosphate ribosyltransferase | Phosphate + Deoxyadenosine <-> Adenine + deoxyribose-1-phosphate | cytosol | 2.4.2.1 | bin40.fa_assembly.RAST.CDS.994 and bin40.fa_assembly.RAST.CDS.994_mRNA | -
rxn01138_c0: Adenosine:phosphate alpha-D-ribosyltransferase | Phosphate + Adenosine <-> Adenine + Ribose 1-phosphate | cytosol | 2.4.2.1 | bin40.fa_assembly.RAST.CDS.994 and bin40.fa_assembly.RAST.CDS.994_mRNA | -
rxn00131_c0: AMP phosphoribohydrolase | ribose-5-phosphate + Adenine -> H2O + AMP | cytosol | 3.2.2.4 | - | -
rxn01548_c0: guanosine:phosphate alpha-D-ribosyltransferase | Phosphate + Guanosine <-> Guanine + Ribose 1-phosphate | cytosol | 2.4.2.15, 2.4.2.1 | bin40.fa_assembly.RAST.CDS.994 and bin40.fa_assembly.RAST.CDS.994_mRNA | -
rxn01446_c0: Deoxyguanosine:orthophosphate ribosyltransferase | Phosphate + Deoxyguanosine <-> Guanine + deoxyribose-1-phosphate | cytosol | 2.4.2.4, 2.4.2.1 | bin40.fa_assembly.RAST.CDS.994 and bin40.fa_assembly.RAST.CDS.994_mRNA | -
rxn01225_c0: Guanine aminohydrolase | H2O + H+ + Guanine -> NH3 + XAN | cytosol | 3.5.4.3 | bin40.fa_assembly.RAST.CDS.1102_mRNA and bin40.fa_assembly.RAST.CDS.1102 | -
rxn00916_c0: Xanthosine-5'-phosphate:ammonia ligase (AMP-forming) | ATP + NH3 + XMP -> PPi + AMP + 3 H+ + GMP | cytosol | 6.3.4.1, 6.3.5.2 | - | -
rxn00913_c0: Guanosine 5'-monophosphate phosphohydrolase | H2O + GMP -> Phosphate + Guanosine | cytosol | 3.1.3.5 | bin40.fa_assembly.RAST.CDS.59_mRNA and bin40.fa_assembly.RAST.CDS.1002 and bin40.fa_assembly.RAST.CDS.59 and bin40.fa_assembly.RAST.CDS.1002_mRNA | -
rxn00239_c0: ATP:GMP phosphotransferase | ATP + H+ + GMP <-> ADP + GDP | cytosol | 2.7.4.8 | bin40.fa_assembly.RAST.CDS.342_mRNA and bin40.fa_assembly.RAST.CDS.342 and bin40.fa_assembly.RAST.CDS.981_mRNA and bin40.fa_assembly.RAST.CDS.981 | -
rxn00242_c0: guanosine-3',5'-bis(diphosphate) 3'-diphosphohydrolase | H2O + Guanosine 3',5'-bis(diphosphate) -> PPi + GDP | cytosol | 3.1.7.2 | bin40.fa_assembly.RAST.CDS.1052 | -
rxn00514_c0: Inosine 5'-triphosphate pyrophosphohydrolase | H2O + ITP -> PPi + 2 H+ + IMP | cytosol | 3.6.1.8, 3.6.1.-, 3.6.1.19 | bin40.fa_assembly.RAST.CDS.379 | -
rxn00831_c0: Inosine 5'-monophosphate phosphohydrolase | H2O + IMP -> Phosphate + Inosine | cytosol | 3.1.3.5, 3.1.3.99 | bin40.fa_assembly.RAST.CDS.59_mRNA and bin40.fa_assembly.RAST.CDS.1002 and bin40.fa_assembly.RAST.CDS.59 and bin40.fa_assembly.RAST.CDS.1002_mRNA | -
rxn00834_c0: IMP:NAD+ oxidoreductase | H2O + NAD + IMP -> NADH + H+ + XMP | cytosol | 1.1.1.205 | - | -
rxn00097_c0: ATP:AMP phosphotransferase | ATP + AMP + H+ <-> 2 ADP | cytosol | 2.7.4.3 | bin40.fa_assembly.RAST.CDS.880_mRNA and bin40.fa_assembly.RAST.CDS.880 | -
rxn01445_c0: 2'-Deoxyguanosine 5'-monophosphate phosphohydrolase | H2O + dGMP -> Phosphate + Deoxyguanosine | cytosol | 3.1.3.5 | bin40.fa_assembly.RAST.CDS.59_mRNA and bin40.fa_assembly.RAST.CDS.1002 and bin40.fa_assembly.RAST.CDS.59 and bin40.fa_assembly.RAST.CDS.1002_mRNA | -
rxn00132_c0: Adenosine 5'-monophosphate phosphohydrolase | H2O + AMP -> Phosphate + Adenosine | cytosol | 3.1.3.5 | bin40.fa_assembly.RAST.CDS.59_mRNA and bin40.fa_assembly.RAST.CDS.1002 and bin40.fa_assembly.RAST.CDS.59 and bin40.fa_assembly.RAST.CDS.1002_mRNA | -
rxn01509_c0: ATP:(d)GMP phosphotransferase | ATP + H+ + dGMP <-> ADP + dGDP | cytosol | 2.7.4.12, 2.7.4.8 | bin40.fa_assembly.RAST.CDS.342_mRNA and bin40.fa_assembly.RAST.CDS.342 and bin40.fa_assembly.RAST.CDS.981_mRNA and bin40.fa_assembly.RAST.CDS.981 | -
rxn00303_c0: ATP:GTP 3'-diphosphotransferase | ATP + GTP -> AMP + 2 H+ + Guanosine 5'-triphosphate,3'-diphosphate | cytosol | 2.7.6.5 | bin40.fa_assembly.RAST.CDS.1052 | -
rxn00241_c0: GTP phosphohydrolase (vesicle-releasing) | H2O + GTP -> Phosphate + GDP + H+ | cytosol | 3.6.1.15, 3.6.5.1, 3.6.1.5, 3.6.5.6, 3.6.5.3, 3.6.5.2, 3.6.5.4, 3.6.5.5 | bin40.fa_assembly.RAST.CDS.335 and bin40.fa_assembly.RAST.CDS.335_mRNA | -
rxn05233_c0: 2'-Deoxyguanosine 5'-diphosphate:oxidized-thioredoxin 2'-oxidoreductase | GDP + trdrd -> H2O + dGDP + trdox | cytosol | 1.17.4.1 | bin40.fa_assembly.RAST.CDS.361 | -
rxn00114_c0: ATP:carbamate phosphotransferase | ATP + CO2 + NH3 <-> ADP + 2 H+ + Carbamoylphosphate | cytosol | 2.7.2.2 | bin40.fa_assembly.RAST.CDS.100_mRNA and bin40.fa_assembly.RAST.CDS.100 | -
rxn02518_c0: 2'-Deoxyinosine-5'-triphosphate pyrophosphohydrolase | H2O + dITP -> PPi + 2 H+ + dIMP | cytosol | 3.6.1.-, 3.6.1.19 | bin40.fa_assembly.RAST.CDS.379 | -
rxn04457_c0: rxn04457 | 5-Hydroxy-2-oxo-4-ureido-2,5-dihydro-1H-imidazole-5-carboxylate -> CO2 + (R)-Allantoin | cytosol | - | - | -
rxn00062_c0: ATP hydrolysis | ATP + H2O -> ADP + Phosphate + H+ | cytosol | 3.6.3.31, 3.6.3.43, 3.6.4.12, 3.6.3.42, 3.6.3.39, 3.6.3.44, 3.6.3.23, 3.6.3.4, 3.6.4.11, 3.6.4.8, 3.6.4.9, 3.6.3.27, 3.6.3.47, 3.6.3.5, 3.6.3.40, 3.6.1.5, 3.6.4.3, 3.6.4.4, 3.6.4.7, 3.6.3.12, 3.6.3.25, 3.6.3.32, 3.6.3.10, 3.6.3.28, 3.6.3.52, 3.6.3.48, 3.6.3.46, 3.6.3.26, 3.6.4.1, 3.6.4.6, 3.6.3.17, 3.6.3.1, 3.6.3.21, 3.6.3.20, 3.6.3.24, 3.6.3.22, 3.6.3.15, 3.6.3.6, 3.6.3.51, 3.6.3.14, 3.6.3.3, 3.6.3.41, 3.6.3.53, 3.6.3.55, 3.6.3.30, 3.6.3.7, 3.6.3.9, 3.6.3.35, 3.6.3.29, 3.6.3.33, 3.6.3.50, 3.6.4.5, 3.6.3.36, 3.6.3.16, 3.6.1.8, 3.6.3.19, 3.6.3.34, 3.6.3.37, 3.6.3.38, 3.6.1.3, 3.6.1.15, 3.6.3.11, 3.6.3.8, 3.6.3.18, 3.6.3.49, 3.6.4.13, 3.6.3.2, 3.6.4.10, 3.6.3.54, 3.6.4.2 | - | -
rxn00237_c0: ATP:GDP phosphotransferase | ATP + GDP -> ADP + GTP | cytosol | 2.7.4.6 | - | -
rxn03137_c0: 10-Formyltetrahydrofolate:5'-phosphoribosyl-5-amino-4-imidazolecarboxamide formyltransferase | 10-Formyltetrahydrofolate + AICAR -> Tetrahydrofolate + FAICAR | cytosol | 2.1.2.3 | - | -
rxn00832_c0: IMP 1,2-hydrolase (decyclizing) | FAICAR -> H2O + IMP | cytosol | 2.1.2.3, 3.5.4.10 | - | -
rxn01127_c0: ATP:dAMP phosphotransferase | ATP + H+ + dAMP <-> ADP + dADP | cytosol | 2.7.4.11, 2.7.4.3 | bin40.fa_assembly.RAST.CDS.880_mRNA and bin40.fa_assembly.RAST.CDS.880 | -
rxn01507_c0: 2'-Deoxyadenosine 5'-monophosphate phosphohydrolase | H2O + dAMP -> Phosphate + Deoxyadenosine | cytosol | 3.1.3.5 | bin40.fa_assembly.RAST.CDS.59_mRNA and bin40.fa_assembly.RAST.CDS.1002 and bin40.fa_assembly.RAST.CDS.59 and bin40.fa_assembly.RAST.CDS.1002_mRNA | -
rxn01508_c0: ATP:deoxyadenosine 5'-phosphotransferase | ATP + Deoxyadenosine -> ADP + H+ + dAMP | cytosol | 2.7.1.76 | - | -

Genes: bin40.fa_assembly.RAST.CDS.994, bin40.fa_assembly.RAST.CDS.994_mRNA, bin40.fa_assembly.RAST.CDS.88_mRNA, bin40.fa_assembly.RAST.CDS.90, bin40.fa_assembly.RAST.CDS.89, bin40.fa_assembly.RAST.CDS.88, bin40.fa_assembly.RAST.CDS.89_mRNA, bin40.fa_assembly.RAST.CDS.90_mRNA, bin40.fa_assembly.RAST.CDS.379, bin40.fa_assembly.RAST.CDS.1052, bin40.fa_assembly.RAST.CDS.880_mRNA, bin40.fa_assembly.RAST.CDS.880, bin40.fa_assembly.RAST.CDS.59_mRNA, bin40.fa_assembly.RAST.CDS.1002, bin40.fa_assembly.RAST.CDS.59, bin40.fa_assembly.RAST.CDS.1002_mRNA, bin40.fa_assembly.RAST.CDS.342_mRNA, bin40.fa_assembly.RAST.CDS.342, bin40.fa_assembly.RAST.CDS.981_mRNA, bin40.fa_assembly.RAST.CDS.981, bin40.fa_assembly.RAST.CDS.335, bin40.fa_assembly.RAST.CDS.335_mRNA, bin40.fa_assembly.RAST.CDS.361, bin40.fa_assembly.RAST.CDS.100_mRNA, bin40.fa_assembly.RAST.CDS.100, bin40.fa_assembly.RAST.CDS.1102_mRNA, bin40.fa_assembly.RAST.CDS.1102